Pentose and glucuronate interconversions in Clostridium acetobutylicum EA 2018
Subsystem of AGORA2 Clostridium acetobutylicum EA 2018, a genome-scale metabolic model of Clostridium acetobutylicum EA 2018, version 2.01. It holds 12 reactions and 13 genes.

1. L-arabinitol:NADP oxidoreductase, EC 1.1.1.21
   L-arabinitol + NADP+ <=> L-arabinose + H+ + NADPH  (cytosol)
   Genes: CEA_RS10065
   MetaNetX MNXR757

2. L-arabinose isomerase, EC 5.3.1.4
   L-arabinose <=> L-Ribulose  (cytosol)
   Genes: CEA_RS06970 or CEA_RS06990
   MetaNetX MNXR5440

3. altronate hydrolase, EC 4.2.1.7
   D-Altronate => 2-Dehydro-3-deoxy-D-gluconate + H2O  (cytosol)
   Genes: CEA_RS03720
   MetaNetX MNXR686

4. 2-dehydro-3-deoxygluconokinase, EC 2.7.1.178, 2.7.1.45
   2-Dehydro-3-deoxy-D-gluconate + ATP => 2-Dehydro-3-deoxy-D-gluconate 6-phosphate + ADP + H+  (cytosol)
   Genes: CEA_RS02190 or CEA_RS13775

5. glucuronate isomerase (D-glucuronate), EC 5.3.1.12
   D-glucuronate <=> D-Fructuronate  (cytosol)
   Genes: CEA_RS03700
   MetaNetX MNXR2849

6. Mannonate oxidoreductase, EC 1.1.1.57
   D-Mannonate + NAD+ <=> D-Fructuronate + H+ + NADH  (cytosol)
   Genes: CEA_RS06915
   MetaNetX MNXR3421

7. glucuronate isomerase (D-galacturonate), EC 5.3.1.12
   D-Galacturonate <=> D-Tagaturonate  (cytosol)
   Genes: CEA_RS03700
   MetaNetX MNXR84894

8. tagaturonate reductase, EC 1.1.1.58
   D-Altronate + NAD+ <=> H+ + NADH + D-Tagaturonate  (cytosol)
   Genes: CEA_RS03715 or CEA_RS15495
   MetaNetX MNXR4977

9. D-mannonate hydrolyase, EC 4.2.1.8
   D-Mannonate => 2-Dehydro-3-deoxy-D-gluconate + H2O  (cytosol)
   Genes: CEA_RS06920
   MetaNetX MNXR3617

10. L-ribulose-5-phosphate 3-epimerase, EC 5.1.3.22, 5.-.-.-
   L-Ribulose 5-phosphate <=> L-Xylulose 5-phosphate  (cytosol)
   Genes: 863638.3.1771_38.peg
   MetaNetX MNXR5347

11. L-ribulose-phosphate 4-epimerase, EC 5.1.3.4
   L-Ribulose 5-phosphate <=> D-xylulose 5-phosphate(2-)  (cytosol)
   Genes: CEA_RS06965
   MetaNetX MNXR4588

12. xylose isomerase, EC 5.3.1.5
   aldehydo-D-xylose <=> D-xylulose  (cytosol)
   MetaNetX MNXR93714

Genes: CEA_RS10065, CEA_RS03720, CEA_RS06970, CEA_RS06990, CEA_RS02190, CEA_RS13775, CEA_RS03700, CEA_RS06915, CEA_RS06920, 863638.3.1771_38.peg, CEA_RS06965, CEA_RS03715, CEA_RS15495